Path2Models BMID000000141070: Polycyclic aromatic hydrocarbon degradation
Organism: Sebaldella termitidis (strain ATCC 33386 / NCTC 11300)
4 reactions and 1 gene.
The model assigns no subsystems; reactions are grouped by the KEGG pathway of their KEGG reaction, so a group may be only a fragment of its pathway. Arrows are two-way because the pipeline did not curate directions.

reaction | equation | compartment | EC | gene rule | PMID
MNXR59905_i: R05657 | 1-phenanthrol + CH3-R <-> L-argininium(1+) + 1-methoxyphenanthrene | intracellular | 2.1.1.- | Sterm_1989 | -
MNXR61052_i: R09180 | CH3-R + 1-Hydroxy-6-methoxypyrene <-> 1,6-Dimethoxypyrene + L-argininium(1+) | intracellular | 2.1.1.- | Sterm_1989 | -
MNXR18659_i: R09177 | H(+) + S-adenosyl-L-homocysteine + 1-Methoxypyrene <-> S-adenosyl-L-methionine + 1-Hydroxypyrene | intracellular | 2.1.1.- | Sterm_1989 | -
MNXR4119_i: Protocatechuate:oxygen 3,4-oxidoreductase (decyclizing) | 2 H(+) + 3-carboxy-cis,cis-muconate(3-) <-> 3,4-dihydroxybenzoate + dioxygen | intracellular | 1.13.11.3 | - | -